Achromobacter xylosoxidans G1414 (cristalzucsd/Achromobacter_xylosoxidans): Anaplerotic Reactions
Organism: Achromobacter xylosoxidans
8 reactions and 12 genes.
The model file names no subsystems; reactions are grouped by the subsystem or pathway that their identifiers have in BiGG, VMH, KEGG or MetaCyc, so a group may be only a fragment of its pathway.

reaction | equation | compartment | EC | gene rule | PMID
Isocitrate lyase | Isocitrate => Glyoxylate + Succinate | cytoplasm | 4.1.3.1 | fig|222.442.peg.113 | -
Malate synthase | Acetyl-CoA + Glyoxylate + H2O => H+ + L-Malate + Coenzyme A | cytoplasm | 2.3.3.9 | fig|222.442.peg.4387 | -
Malic enzyme (NAD) | Nicotinamide adenine dinucleotide + L-Malate => Pyruvate + Nicotinamide adenine dinucleotide - reduced + CO2 | cytoplasm | 1.1.1.38, 1.1.1.39 | fig|222.442.peg.6105 or fig|222.442.peg.1858 | -
Malic enzyme (NADP) | L-Malate + Nicotinamide adenine dinucleotide phosphate => Nicotinamide adenine dinucleotide phosphate - reduced + Pyruvate + CO2 | cytoplasm | 1.1.1.40 | fig|222.442.peg.6116 or fig|222.442.peg.3253 or fig|222.442.peg.3423 | -
Inorganic triphosphatase | Inorganic triphosphate + H2O => H+ + Phosphate + Diphosphate | cytoplasm | 3.6.1.25 | fig|222.442.peg.3088 or fig|222.442.peg.1535 | -
Inorganic diphosphatase | Diphosphate + H2O => H+ + 2 Phosphate | cytoplasm | 3.6.1.1 | fig|222.442.peg.6371 | -
Phosphoenolpyruvate carboxykinase | ATP + Oxaloacetate => Phosphoenolpyruvate + ADP + CO2 | cytoplasm | 4.1.1.49 | fig|222.442.peg.2598 | -
Phosphoenolpyruvate carboxylase | Phosphoenolpyruvate + H2O + CO2 => H+ + Phosphate + Oxaloacetate | cytoplasm | 4.1.1.31 | fig|222.442.peg.4018 | -

Genes: fig|222.442.peg.2598, fig|222.442.peg.6105, fig|222.442.peg.1858, fig|222.442.peg.113, fig|222.442.peg.4018, fig|222.442.peg.4387, fig|222.442.peg.6116, fig|222.442.peg.3253, fig|222.442.peg.3423, fig|222.442.peg.3088, fig|222.442.peg.1535, fig|222.442.peg.6371